One subsystem of blankName (QuantitativeBiology/ai-hackathon-humangem), a genome-scale metabolic model of Homo sapiens: 15 reactions and 10 genes.

- hydroxide + monodehydroascorbate => dehydroascorbic acid + H2O in the cytosol. MAR06393, no gene assigned. PMID 11160563.
- ascorbate + lipoic acid <=> dehydroascorbic acid + dihydrolipoate in the cytosol. MAR06394 (EC 1.8.5.-), no gene assigned. PMID 11160563.
- dehydroascorbic acid + H+ + NADPH => ascorbate + NADP+ in the cytosol. MAR06396, encoded by GLRX2 or GLRX.
- ascorbate + 2 H+ + 2 O2- => dehydroascorbic acid + 2 H2O2 in the cytosol. MAR08619, no gene assigned.
- dehydroascorbic acid + 2 GSH => ascorbate + GSSG in the cytosol. glutathione:dehydroascorbate oxidoreductase, no gene assigned.
- dehydroascorbic acid + H2O => 2,3-diketo-L-gulonate in the cytosol. L-Dehydroascorbate lactonohydrolase, no gene assigned.
- 2,3-diketo-L-gulonate + H2O => CO2 + L-lyxonate in the cytosol. MAR08622, no gene assigned.
- 2,3-diketo-L-gulonate + H2O => CO2 + L-xylonate in the cytosol. MAR08623, no gene assigned.
- 2,3-diketo-L-gulonate + H2O2 => 2 H+ + oxalate + threonate in the cytosol. MAR08624, no gene assigned.
- 2,3-diketo-L-gulonate + H2O => H+ + L-erythrulose + oxalate in the cytosol. MAR08625, no gene assigned.
- H2O + lipoyllysine <=> lipoic acid + lysine in the cytosol. MAR06405 (EC 3.1.1.13), encoded by LIPA or CEL. PMID 2502979.
- D-glucurono-6,3-lactone + H2O <=> glucuronate + H+ in the endoplasmic reticulum. MAR08345, no gene assigned.
- H2O + L-gulono-1,4-lactone <=> H+ + L-gulonate in the endoplasmic reticulum. L-Gulono-1,4-lactone lactonohydrolase, encoded by RGN.
- D-glucurono-6,3-lactone + H+ + NADPH <=> L-gulono-1,4-lactone + NADP+ in the cytosol. MAR08348, no gene assigned.
- D-glucurono-6,3-lactone + 2 H2O + NAD+ => D-glucarate + 3 H+ + NADH in the cytosol. D-Glucuronolactone:NAD+ oxidoreductase (EC 1.2.1.3), encoded by ALDH3A2 or ALDH2 or ALDH1B1 or ALDH9A1 or ALDH7A1.

Subsystem: Ascorbate and aldarate metabolism